Tropane, piperidine and pyridine alkaloid biosynthesis in Bacillus halodurans (strain ATCC BAA-125 / DSM 18197 / FERM 7344 / JCM 9153 / C-125)
Subsystem of Path2Models BMID000000140365, a genome-scale metabolic model of Bacillus halodurans (strain ATCC BAA-125 / DSM 18197 / FERM 7344 / JCM 9153 / C-125). It holds 5 reactions and 12 genes.
The model assigns no subsystems; reactions are grouped by the KEGG pathway of their KEGG reaction, so a group may be only a fragment of its pathway. Arrows are two-way because the pipeline did not curate directions.

reaction | equation | compartment | EC | gene rule | PMID
MNXR3346_i: L-lysine carboxy-lyase (cadaverine-forming) | H(+) + L-lysinium(1+) <-> CO(2) + cadaverine | intracellular | 4.1.1.18 | BH2640 or MetaCyc_GJC5_48_MONOMER or MetaCyc_GJC5_2724_MONOMER or MetaCyc_GJC5_2831_MONOMER | -
MNXR32168_i: L-Phenylalanine:2-oxoglutarate aminotransferase | 2-oxoglutarate + L-phenylalanine <-> keto-phenylpyruvate + L-glutamate | intracellular | 2.6.1.1, 2.6.1.24, 2.6.1.42, 2.6.1.5, 2.6.1.57, 2.6.1.58, 2.6.1.60, 2.6.1.7, 2.6.1.9 | BH1665 or BH1695 or BH2195 or BH0218 or MetaCyc_GJC5_820_MONOMER or MetaCyc_GJC5_994_MONOMER or MetaCyc_GJC5_1779_MONOMER or MetaCyc_GJC5_2279_MONOMER | -
MNXR8072_i: L-phenylalanine:pyruvate aminotransferase | pyruvate + L-phenylalanine <-> keto-phenylpyruvate + L-alanine zwitterion | intracellular | 2.6.1.58 | BH0218 or BH1665 or BH1695 or BH2195 | -
MNXR7284_i: L-Lysine:NAD+ 6-oxidoreductase (deaminating) | H2O + L-lysinium(1+) + NAD(+) <-> H(+) + NADH(2-) + NH4(+) + allysine zwitterion | intracellular | 1.4.1.18 | - | -
MNXR317_i: (S)-2-Amino-6-oxohexanoate hydro-lyase (spontaneous) | H(+) + H2O + L-1-piperideine-6-carboxylate <-> allysine zwitterion | intracellular | 1.4.1.18 | - | -